C_comes_ATCC27758 (cumbof/muODE): L-isoleucine biosynthesis IV
Organism: an organism or community that the file does not name
18 reactions and 6 genes.

1. Propanoate:CoA ligase (AMP-forming) (rxn00674_c0), EC 6.2.1.17
   ATP + CoA + Propionate → H+ + AMP + PPi + Propionyl-CoA  (cytosol)
   Genes: NZ_DS499516_1_15
   KEGG R00925; MetaNetX MNXR106753

2. L-Leucine:2-oxoglutarate aminotransferase (rxn00806_c0), EC 2.6.1.42
   2-Oxoglutarate + L-Leucine ⇌ L-Glutamate + 4MOP  (cytosol)
   Genes: NZ_DS499545_1_27
   KEGG R01090; MetaNetX MNXR96229

3. L-Valine:2-oxoglutarate aminotransferase (rxn00903_c0), EC 2.6.1.42
   2-Oxoglutarate + L-Valine ⇌ L-Glutamate + 3-Methyl-2-oxobutanoate  (cytosol)
   Genes: NZ_DS499545_1_27
   KEGG R01214; MetaNetX MNXR96230

4. L-Isoleucine:2-oxoglutarate aminotransferase (rxn01575_c0), EC 2.6.1.42
   2-Oxoglutarate + L-Isoleucine ⇌ L-Glutamate + 3MOP  (cytosol)
   Genes: NZ_DS499545_1_27
   KEGG R02199; MetaNetX MNXR96228

5. 2,3-Dihydroxy-3-methylbutanoate hydro-lyase (rxn00898_c0), EC 4.2.1.9
   2,3-Dihydroxy-isovalerate → H2O + 3-Methyl-2-oxobutanoate  (cytosol)
   Genes: NZ_DS499516_1_219
   KEGG R01209; MetaNetX MNXR106867

6. ATP:propanoate adenylyltransferase (rxn00986_c0), EC 6.2.1.17
   ATP + Propionate → PPi + Propionyladenylate  (cytosol)
   Genes: NZ_DS499516_1_15
   KEGG R01354; MetaNetX MNXR106947

7. Propionyladenylate:CoA propionyltransferase (rxn00675_c0), EC 6.2.1.17
   CoA + Propionyladenylate → H+ + AMP + Propionyl-CoA  (cytosol)
   Genes: NZ_DS499516_1_15
   KEGG R00926; MetaNetX MNXR106754

8. (R)-2,3-Dihydroxy-3-methylbutanoate hydro-lyase (rxn15467_c0), EC 4.2.1.9
   (2R)-2,3-dihydroxy-3-methylbutanoate → H2O + 3-Methyl-2-oxobutanoate  (cytosol)
   Genes: NZ_DS499516_1_219

9. pyruvate:pyruvate acetaldehydetransferase (decarboxylating) (rxn00003_c0), EC 2.2.1.6
   2 Pyruvate + H+ → CO2 + ALCTT  (cytosol)
   Genes: NZ_DS499538_1_13 or NZ_DS499548_1_28
   KEGG R00006; MetaNetX MNXR106335

10. 2-Acetolactate pyruvate-lyase (carboxylating) (rxn02185_c0), EC 2.2.1.6
   ALCTT + TPP ⇌ Pyruvate + 2-Hydroxyethyl-ThPP  (cytosol)
   Genes: NZ_DS499538_1_13 or NZ_DS499548_1_28
   KEGG R03050; MetaNetX MNXR107912

11. pyruvate:thiamin diphosphate acetaldehydetransferase (decarboxylating) (rxn00011_c0), EC 2.2.1.6
   Pyruvate + H+ + TPP → CO2 + 2-Hydroxyethyl-ThPP  (cytosol)
   Genes: NZ_DS499538_1_13 or NZ_DS499548_1_28
   KEGG R00014; MetaNetX MNXR102428

12. (S)-2-Aceto-2-hydroxybutanoate pyruvate-lyase (carboxylating) (rxn03194_c0), EC 2.2.1.6
   2-Hydroxyethyl-ThPP + 2-Oxobutyrate ⇌ TPP + 2-Aceto-2-hydroxybutanoate  (cytosol)
   Genes: NZ_DS499538_1_13 or NZ_DS499548_1_28

13. (S)-2-Acetolactate pyruvate-lyase (carboxylating) (rxn15491_c0), EC 2.2.1.6
   TPP + (2S)-2-hydroxy-2-methyl-3-oxobutanoate ⇌ Pyruvate + 2-Hydroxyethyl-ThPP  (cytosol)
   Genes: NZ_DS499538_1_13 or NZ_DS499548_1_28

14. pyruvate:2-oxobutanoate acetaldehydetransferase (decarboxylating) (rxn08043_c0), EC 2.2.1.6
   Pyruvate + H+ + 2-Oxobutyrate → CO2 + 2-Aceto-2-hydroxybutanoate  (cytosol)
   Genes: NZ_DS499538_1_13 or NZ_DS499548_1_28

15. ketol-acid reductoisomerase (2-Acetolactate) (rxn08764_c0), EC 1.1.1.86
   H+ + NADPH + 2-Aceto-2-hydroxybutanoate ⇌ NADP + 2,3-Dihydroxy-3-methylvalerate  (cytosol)
   Genes: NZ_DS499548_1_30

16. (R)-2,3-Dihydroxy-3-methylpentanoate hydro-lyase (rxn03437_c0), EC 4.2.1.9
   2,3-Dihydroxy-3-methylvalerate → H2O + 3MOP  (cytosol)
   Genes: NZ_DS499516_1_219

17. dihydroxy-acid dehydratase (2,3-dihydroxy-3-methylpentanoate) (rxn09889_c0), EC 4.2.1.9
   2,3-Dihydroxy-3-methylvalerate → H2O + (R)-2-Oxo-3-methylpentanoate  (cytosol)
   Genes: NZ_DS499516_1_219

18. pyruvate:pyruvate acetaldehydetransferase (decarboxylating) (rxn15021_c0), EC 2.2.1.6
   2 Pyruvate + H+ → CO2 + (2S)-2-hydroxy-2-methyl-3-oxobutanoate  (cytosol)
   Genes: NZ_DS499538_1_13 or NZ_DS499548_1_28